KBase model GCF_000590475.1: Pentose phosphate pathway
Organism: Stutzerimonas stutzeri
15 reactions and 20 genes.
The model file names no subsystems; reactions are grouped by the subsystem or pathway that their identifiers have in BiGG, VMH, KEGG or MetaCyc, so a group may be only a fragment of its pathway.

- ATP + D-Ribose <-> ADP + H+ + ribose-5-phosphate in the cytosol. ATP:D-ribose 5-phosphotransferase (EC 2.7.1.15), encoded by CH92_RS01475.
- ribose-5-phosphate <-> D-Ribulose5-phosphate in the cytosol. D-ribose-5-phosphate aldose-ketose-isomerase (EC 5.3.1.6), encoded by CH92_RS01620.
- D-Ribulose5-phosphate <-> D-Xylulose5-phosphate in the cytosol. D-Ribulose-5-phosphate 3-epimerase (EC 5.1.3.1), encoded by CH92_RS02805.
- Phosphate + D-Xylulose5-phosphate -> H2O + Glyceraldehyde3-phosphate + Acetylphosphate in the cytosol. D-Xylulose 5-phosphate D-glyceraldehyde-3-phosphate-lyase (adding phosphate; acetyl-phosphate-forming) (EC 4.1.2.22, 4.1.2.9), encoded by CH92_RS06095.
- 2-Keto-3-deoxy-6-phosphogluconate <-> Pyruvate + Glyceraldehyde3-phosphate in the cytosol. 2-dehydro-3-deoxy-D-gluconate-6-phosphate D-glyceraldehyde-3-phosphate-lyase (EC 4.1.2.-, 4.1.2.14), encoded by CH92_RS12155.
- Glyceraldehyde3-phosphate + Sedoheptulose7-phosphate <-> D-fructose-6-phosphate + D-Erythrose4-phosphate in the cytosol. sedoheptulose-7-phosphate:D-glyceraldehyde-3-phosphate glyceronetransferase (EC 2.2.1.2), encoded by CH92_RS08135.
- Glyceraldehyde3-phosphate + Sedoheptulose7-phosphate <-> ribose-5-phosphate + D-Xylulose5-phosphate in the cytosol. Sedoheptulose-7-phosphate:D-glyceraldehyde-3-phosphate glycolaldehyde transferase (EC 2.2.1.1), encoded by CH92_RS19160.
- ATP + ribose-5-phosphate <-> AMP + H+ + PRPP in the cytosol. ATP:D-ribose-5-phosphate diphosphotransferase (EC 2.7.6.1), encoded by CH92_RS16135.
- ADP + H+ + deoxyribose-5-phosphate <-> ATP + Thyminose in the cytosol. Deoxyribokinase (EC 2.7.1.15), encoded by CH92_RS01475.
- NADP + beta-D-Glucose 6-phosphate <-> NADPH + H+ + 6-phospho-D-glucono-1-5-lactone in the cytosol. beta-D-Glucose-6-phosphate:NADP+ 1-oxoreductase (EC 1.1.1.49), encoded by CH92_RS00960 and CH92_RS12165.
- H2O + 6-phospho-D-glucono-1-5-lactone -> H+ + 6-Phospho-D-gluconate in the cytosol. 6-Phospho-D-glucono-1,5-lactone lactonohydrolase (EC 3.1.1.31), encoded by CH92_RS12160 or CH92_RS00820.
- 6-Phospho-D-gluconate -> H2O + 2-Keto-3-deoxy-6-phosphogluconate in the cytosol. 6-Phospho-D-gluconate hydro-lyase(2-dehydro-3-deoxy-6-phospho-D-gluconate-forming) (EC 4.2.1.12), encoded by CH92_RS12225.
- ATP + GLCN <-> ADP + H+ + 6-Phospho-D-gluconate in the cytosol. ATP:D-Gluconate 6-phosphotransferase (EC 2.7.1.12), encoded by CH92_RS03695 and CH92_RS12045.
- H2O + Gluconolactone -> H+ + GLCN in the cytosol. D-Glucono-1,5-lactone lactonohydrolase (EC 3.1.1.17), encoded by CH92_RS10925 and CH92_RS09635 and CH92_RS09325.
- FAD + H+ + GLCN <-> 2-Dehydro-D-gluconate + FADH2 in the cytosol. D-Gluconate:(acceptor) 2-oxidoreductase (EC 1.1.99.3), encoded by CH92_RS07185 or CH92_RS07180.